One subsystem of Gut microbiome atlas model msp_0096, a genome-scale metabolic model of Bacteroides sp. CAG:443 (metagenomic species pangenome msp_0096): 19 reactions.
The model file names no subsystems; reactions are grouped by the subsystem or pathway that their identifiers have in BiGG, VMH, KEGG or MetaCyc, so a group may be only a fragment of its pathway.

reaction | equation | compartment | EC | gene rule | PMID
Hexosaminidase | H2O + Chitobiose -> 2 N-Acetyl-D-glucosamine | cytosol | 3.2.1.52 | - | -
N-Acyl-D-glucosamine 2-epimerase | N-Acetyl-D-glucosamine <-> N-Acetyl-D-mannosamine | cytosol | 5.1.3.8 | - | -
N-Acetylneuraminate pyruvate-lyase (pyruvate-phosphorylating) | H2O + Phosphoenolpyruvate + N-Acetyl-D-mannosamine -> Phosphate + H+ + Neu5Ac | cytosol | 2.5.1.56, 4.1.3.19 | - | -
ATP:N-acyl-D-mannosamine 6-phosphotransferase | ATP + N-Acetyl-D-mannosamine -> ADP + N-Acetylmannosamine 6-phosphate | cytosol | 2.7.1.60 | - | -
N-Acetylneuraminate 9-phosphate pyruvate-lyase | H2O + Phosphoenolpyruvate + N-Acetylmannosamine 6-phosphate -> Phosphate + H+ + N-Acetylneuraminate 9-phosphate | cytosol | 2.5.1.56, 2.5.1.57 | - | -
UDP-N-acetyl-D-glucosamine 4-epimerase | UDP-N-acetylglucosamine <-> UDP-N-acetyl-D-galactosamine | cytosol | 5.1.3.7 | - | -
UDP-N-acetyl-D-glucosamine 2-epimerase | UDP-N-acetylglucosamine <-> UDP-N-acetyl-D-mannosamine | cytosol | 5.1.3.14 | - | -
rxn01953 | H2O + UDP-N-acetyl-D-mannosamine -> UDP + N-Acetyl-D-mannosamine | cytosol | 3.1.4.-, 5.1.3.14 | - | -
Phosphoenolpyruvate:UDP-N-acetyl-D-glucosamine | UDP-N-acetylglucosamine + Phosphoenolpyruvate <-> Phosphate + H+ + UDP-N-acetylglucosamine enolpyruvate | cytosol | 2.5.1.7 | - | -
UDP-N-acetylmuramate:NADP+ oxidoreductase | NADH + H+ + UDP-N-acetylglucosamine enolpyruvate -> NAD + UDP-MurNAc | cytosol | 1.1.1.158 | - | -
UDP-N-acetylmuramate:NADP+ oxidoreductase | NADPH + H+ + UDP-N-acetylglucosamine enolpyruvate -> NADP + UDP-MurNAc | cytosol | 1.1.1.158 | - | -
N-Acetyl-D-glucosamine-6-phosphate amidohydrolase | H2O + N-Acetyl-D-glucosamine 6-phosphate -> Acetate + D-Glucosamine phosphate | cytosol | 3.5.1.25 | - | -
D-Glucosamine-6-phosphate ketol-isomerase(deaminating) | H2O + D-Glucosamine phosphate <-> NH3 + D-fructose-6-phosphate | cytosol | 3.5.99.6 | - | -
D-Glucosamine 1-phosphate 1,6-phosphomutase | D-Glucosamine1-phosphate <-> D-Glucosamine phosphate | cytosol | 5.4.2.10, 5.4.2.2 | - | -
rxn02974 | NADPH + H+ + CDP-4-dehydro-3,6-dideoxy-D-glucose -> NADP + CDPparatose | cytosol | 1.-.-.-, 1.1.1.342 | - | -
UDP-2-acetamido-4-amino-2,4,6-trideoxyglucose:2-oxoglutarate | 2-Oxoglutarate + UDP-2-acetamido-4-amino-2,4,6-trideoxyglucose -> L-Glutamate + UDP-2-acetamido-4-dehydro-2,6-dideoxyglucose | cytosol | 2.6.1.34 | - | -
Acetyl-CoA:D-glucosamine-1-phosphate N-acetyltransferase | Acetyl-CoA + D-Glucosamine1-phosphate -> CoA + H+ + N-Acetyl-D-glucosamine1-phosphate | cytosol | 2.3.1.157, 2.3.1.4 | - | -
rxn07476 | Undecaprenylphosphate + UDP-L-Ara4FN <-> UDP + Undecaprenyl phosphate alpha-L-Ara4FN | cytosol | 2.7.8.- | - | -
CDP-abequose:NADP+ 4-oxidoreductase | NADPH + H+ + CDP-4-dehydro-3,6-dideoxy-D-glucose <-> NADP + CDP-abequose | cytosol | 1.1.1.-, 4.2.1.- | - | -

Subsystem: Amino sugar and nucleotide sugar metabolism